EMBL GEMs Ruthenibacterium lactatiformans 585 1: Carbohydrates and related molecules
Organism: Ruthenibacterium lactatiformans 585 1
8 reactions and 4 genes.
The model file names no subsystems; reactions are grouped by the subsystem or pathway that their identifiers have in BiGG, VMH, KEGG or MetaCyc, so a group may be only a fragment of its pathway.

1. Aldehyde dehydrogenase  aminoacetaldehyde  NAD (ALDD31_1)
   H2O + Nicotinamide adenine dinucleotide + Aminoacetaldehyde -> Glycine + H+ + Nicotinamide adenine dinucleotide - reduced  (cytosol)

2. Arabinose reductase (ARABRr), EC 1.1.1.2, 1.1.1.21
   L-Arabinose + H+ + Nicotinamide adenine dinucleotide phosphate - reduced <-> Nicotinamide adenine dinucleotide phosphate + L Arabinitol  (cytosol)
   Genes: TQ39_RS02785 or TQ39_RS10975

3. Beta glucosidase  cellobiose (BG_CELLB), EC 3.2.1.21, 3.2.1.74
   H2O + Cellobiose -> 2 D-Glucose  (extracellular space)
   Genes: WP_009322639.1

4. Beta glucosidase  methyl alpha D glucoside (BG_MADG), EC 3.2.1.21
   H2O + Alpha Methyl D glucoside -> D-Glucose + Methanol  (extracellular space)
   Genes: WP_009322639.1

5. Beta glucosidase (BG_MBDG), EC 3.2.1.21
   H2O + Beta Methylglucoside -> D-Glucose + Methanol  (extracellular space)
   Genes: WP_009322639.1

6. Methyl cis aconitase (MCA)
   2-Methylcitrate <-> Methylisocitrate  (cytosol)

7. Maltodextrin glucosidase  dextrin (MLTG6)
   2 H2O + Dextrin -> 2 D-Glucose  (cytosol)
   Genes: TQ39_RS06360

8. Salicin 6 phosphate glucohydrolase (S6PG), EC 3.2.1.86
   H2O + Salicin 6-phosphate -> D-Glucose 6-phosphate + 2 Hydroxymethyl phenol  (cytosol)
   Genes: WP_009322639.1

Genes: TQ39_RS02785, TQ39_RS10975, WP_009322639.1, TQ39_RS06360